# Cardiolipin Biosynthesis CL(8:0/12:0/16:0/i-20:0) (SMP0668094)

Organism: Rattus norvegicus
Category: Metabolite Pathway / Metabolic
Propagated by homology from SMP0227118

## Summary
Cardiolipin (CL) is an important component of the inner mitochondrial membrane where it constitutes about 20% of the total lipid composition. It is essential for the optimal function of numerous enzymes that are involved in mitochondrial energy metabolism (Wikipedia). Cardiolipin biosynthesis occurs mainly in the mitochondria, but there also exists an alternative synthesis route for CDP-diacylglycerol that takes place in the endoplasmic reticulum. This second route may supplement this pathway. All membrane-localized enzymes are coloured dark green in the image. First, dihydroxyacetone phosphate (or glycerone phosphate) from glycolysis is used by the cytosolic enzyme glycerol-3-phosphate dehydrogenase [NAD(+)] to synthesize sn-glycerol 3-phosphate. Second, the mitochondrial outer membrane enzyme glycerol-3-phosphate acyltransferase esterifies an acyl-group to the sn-1 position of sn-glycerol 3-phosphate to form 1-acyl-sn-glycerol 3-phosphate (lysophosphatidic acid or LPA). Third, the enzyme 1-acyl-sn-glycerol-3-phosphate acyltransferase converts LPA into phosphatidic acid (PA or 1,2-diacyl-sn-glycerol 3-phosphate) by esterifying an acyl-group to the sn-2 position of the glycerol backbone. PA is then transferred to the inner mitochondrial membrane to continue cardiolipin synthesis. Fourth, magnesium-dependent phosphatidate cytidylyltransferase catalyzes the conversion of PA into CDP-diacylglycerol. Fifth, CDP-diacylglycerol--glycerol-3-phosphate 3-phosphatidyltransferase synthesizes phosphatidylglycerophosphate (PGP). Sixth, phosphatidylglycerophosphatase and protein-tyrosine phosphatase dephosphorylates PGP to form phosphatidylglycerol (PG). Last, cardiolipin synthase catalyzes the synthesis of cardiolipin by transferring a phosphatidyl group from a second CDP-diacylglycerol to PG. It requires a divalent metal cation cofactor.

## References
PMID 15057822, PMID 22673903, PMID 15489334, PMID 15632090